Chlorocyclohexane and chlorobenzene degradation in Corynebacterium jeikeium
Subsystem of 38289.55 (emmamglass/PATHGENN), a genome-scale metabolic model of Corynebacterium jeikeium. It holds 9 reactions and 2 genes.
The model file names no subsystems; reactions are grouped by the subsystem or pathway that their identifiers have in BiGG, VMH, KEGG or MetaCyc, so a group may be only a fragment of its pathway.
Gene identifiers with a prefix, such as mico:GDR74_01360, appear to be sequence matches in KEGG and can belong to other species.

1. 1,3,4,6-Tetrachloro-1,4-cyclohexadiene chlorohydrolase (rxn20040_c), EC 3.8.1.5
   1,3,4,6-Tetrachloro-1,4-cyclohexadiene + H2O ⇌ H+ + Cl- + 2,4,5-Trichloro-2,5-cyclohexadiene-1-ol  (cytosol)
   Genes: mico:GDR74_01360

2. LINB2-RXN (rxn20041_c), EC 3.8.1.5
   2,4,5-Trichloro-2,5-cyclohexadiene-1-ol + H2O ⇌ Cl- + 2,5-Dichloro-2,5-cyclohexadiene-1,4-diol + H+  (cytosol)
   Genes: mico:GDR74_01360

3. beta-hexachlorocyclohexane halidohydrolase (rxn07484_c), EC 3.8.1.5
   beta-BHC + H2O ⇌ beta-2,3,4,5,6-Pentachlorocyclohexanol + H+ + Cl-  (cytosol)
   Genes: mico:GDR74_01360

4. beta-2,3,4,5,6-Pentachlorocyclohexanol halidohydrolase (rxn07485_c), EC 3.8.1.5
   H2O + beta-2,3,4,5,6-Pentachlorocyclohexanol ⇌ beta-2,3,5,6-Tetrachloro-1,4-cyclohexanediol + H+ + Cl-  (cytosol)
   Genes: mico:GDR74_01360

5. 4-carboxymethylenebut-2-en-4-olide lactonohydrolase (rxn38509_c), EC 3.1.1.45
   trans-4-Carboxymethylenebut-2-en-4-olide + H2O ⇌ Maleylacetate + H+  (cytosol)
   Genes: bop:AXW83_24190

6. 4-Carboxymethylenebut-2-en-4-olide lactonohydrolase (rxn38059_c), EC 3.1.1.45
   4-Carboxymethylenebut-2-en-4-olide + H2O ⇌ H+ + Maleylacetate  (cytosol)
   Genes: bop:AXW83_24190

7. 4-carboxymethylenebut-2-en-4-olide lactonohydrolase (rxn04650_c), EC 3.1.1.45
   2,5-Dichloro-carboxymethylenebut-2-en-4-olide + H2O → 2,5-Dichloro-4-oxohex-2-enedioate + H+  (cytosol)
   Genes: bop:AXW83_24190

8. 2,3,5-trichlorodienelactone lactonohydrolase (rxn15998_c), EC 3.1.1.45
   2,3,5-Trichlorodienelactone + H2O → 2,3,5-Trichloromaleylacetate + H+  (cytosol)
   Genes: bop:AXW83_24190

9. Protoanemonin lactonohydrolase (rxn03800_c), EC 3.1.1.45
   Protoanemonin + H2O ⇌ cis-Acetylacrylate + H+  (cytosol)
   Genes: bop:AXW83_24190

Genes: mico:GDR74_01360, bop:AXW83_24190